AalgeraePRA339 (maureencarey/paradigm): Fatty acid elongation
Organism: an organism or community that the file does not name
6 reactions and 1 gene.
The model file names no subsystems; reactions are grouped by the subsystem or pathway that their identifiers have in BiGG, VMH, KEGG or MetaCyc, so a group may be only a fragment of its pathway.

1. Fatty acyl CoA synthase  n C80CoA   lumped reaction, EC 2.3.1.86
   Acetyl-CoA + 9 H+ + 3 Malonyl CoA C24H33N7O19P3S + 6 Nicotinamide adenine dinucleotide phosphate - reduced => 3 CO2 + 3 Coenzyme A + 3 H2O + 6 Nicotinamide adenine dinucleotide phosphate + Octanoyl-CoA (n-C8:0CoA)  (cytosol)
   Genes: H312_01242-t26_1-p1

2. Fatty acyl CoA synthase  n C100CoA, EC 2.3.1.86
   3 H+ + Malonyl CoA C24H33N7O19P3S + 2 Nicotinamide adenine dinucleotide phosphate - reduced + Octanoyl-CoA (n-C8:0CoA) => CO2 + Coenzyme A + Decanoyl-CoA (n-C10:0CoA) + H2O + 2 Nicotinamide adenine dinucleotide phosphate  (cytosol)
   Genes: H312_01242-t26_1-p1

3. Fatty acyl CoA synthase  n C120CoA, EC 2.3.1.86
   Decanoyl-CoA (n-C10:0CoA) + 3 H+ + Malonyl CoA C24H33N7O19P3S + 2 Nicotinamide adenine dinucleotide phosphate - reduced => CO2 + Coenzyme A + Dodecanoyl-CoA (n-C12:0CoA) + H2O + 2 Nicotinamide adenine dinucleotide phosphate  (cytosol)
   Genes: H312_01242-t26_1-p1

4. Fatty acyl CoA synthase  n C140CoA, EC 2.3.1.86
   Dodecanoyl-CoA (n-C12:0CoA) + 3 H+ + Malonyl CoA C24H33N7O19P3S + 2 Nicotinamide adenine dinucleotide phosphate - reduced => CO2 + Coenzyme A + H2O + 2 Nicotinamide adenine dinucleotide phosphate + Tetradecanoyl-CoA (n-C14:0CoA)  (cytosol)
   Genes: H312_01242-t26_1-p1

5. Fatty acyl CoA synthase  n C160CoA, EC 2.3.1.86
   3 H+ + Malonyl CoA C24H33N7O19P3S + 2 Nicotinamide adenine dinucleotide phosphate - reduced + Tetradecanoyl-CoA (n-C14:0CoA) => CO2 + Coenzyme A + H2O + 2 Nicotinamide adenine dinucleotide phosphate + Palmitoyl-CoA (n-C16:0CoA)  (cytosol)
   Genes: H312_01242-t26_1-p1

6. Fatty acyl CoA synthase  n C180CoA, EC 2.3.1.86
   3 H+ + Malonyl CoA C24H33N7O19P3S + 2 Nicotinamide adenine dinucleotide phosphate - reduced + Palmitoyl-CoA (n-C16:0CoA) => CO2 + Coenzyme A + H2O + 2 Nicotinamide adenine dinucleotide phosphate + Stearoyl-CoA (n-C18:0CoA)  (cytosol)
   Genes: H312_01242-t26_1-p1